Exchange and demand reactions in Anaerofustis stercorihominis (metagenomic species pangenome msp_0601c)
Subsystem of Gut microbiome atlas model msp_0601c, a genome-scale metabolic model of Anaerofustis stercorihominis (metagenomic species pangenome msp_0601c). It holds 128 reactions.

Boundary reactions, boundary, both ways: Cl-; Cu2+; Mg; Ca2+; H2O; H2; Fe2+; fe3; L-Alanine; L-Arginine; L-Asparagine; L-Aspartate; L-Cysteine; L-Glutamate; L-Glutamine; L-Histidine; L-Isoleucine; L-Leucine; L-Lysine; L-Methionine; L-Phenylalanine; L-Threonine; L-Tryptophan; L-Tyrosine; L-Valine; Glycine; L-Proline; Mn2+; Co2+; Folate; H+; Zn2+; L-Serine.
Boundary reactions, boundary, enters the system: Sulfate; Nitrite; Phosphate; D-Glucose; Adenosine; AMP; Deoxyadenosine; Deoxycytidine; D-Ribose; Heme; HYXN; Inosine; LACT; L-Arabinose; Maltose; Niacin; Pyridoxal; Riboflavin; Sucrose; Uracil; Uridine; PAN; D-Fructose; D-Mannose; beta D-Galactose; Starch; Melibiose.
Boundary reactions, boundary, leaves the system: NH3; Biomass; Butyrate; D-Lactate; Ethanol; Formate; Propionate; CO2; Acetate; Succinate; H2S; Acetaldehyde; Choline; Acetoacetate; Formaldehyde; Fumarate; Isovaleric acid.
Boundary reactions, boundary, closed by default: O2; BIOT; Cytidine; Cytosine; D-Alanine; Deoxyguanosine; Deoxyinosine; Deoxyuridine; D-Serine; GLUM; Glycerol; GSH; Guanine; Homocysteine; L-Inositol; Ornithine; PPi; XAN; 5'-Deoxyadenosine; Citrate; Dulcose; Methanol; N-Acetyl-D-glucosamine; PM; Putrescine; Sorbitol; Spermidine; Thiamin; Oxidized glutathione; Adenine; Nicotinamide; D-Glutamate; Siroheme; Selenate; Menaquinone 7; 2-Demethylmenaquinone 8; Menaquinone 8; Ubiquinone-8; ABEE; Neu5Ac; indol; Nicotinamide ribonucleotide; 1,2-Diacyl-sn-glycerol dioctadecanoyl; Oxalate; D-Mannitol; L-Fucose; Arabinan; Amylose; Melitose; H2O2; Sulfite.